One subsystem of E. coli iJR904 (bioasp/meneco-pp), a genome-scale metabolic model of an organism or community that the file does not name: 61 reactions.
The model file names no subsystems; reactions are grouped by the subsystem or pathway that their identifiers have in BiGG, VMH, KEGG or MetaCyc, so a group may be only a fragment of its pathway.

- AMP C10H12N5O7P + ATP C10H12N5O13P3 <=> 2 ADP C10H12N5O10P2 in the cytosol. Adenylate kinase (EC 2.7.4.3), no gene assigned.
- AMP C10H12N5O7P + GTP C10H12N5O14P3 <=> ADP C10H12N5O10P2 + GDP C10H12N5O11P2 in the cytosol. Adentylate kinase (GTP) (EC 2.7.4.10, 2.7.4.4), no gene assigned.
- ATP C10H12N5O13P3 => CAMP C10H11N5O6P + Diphosphate in the cytosol. Adenylate cyclase (EC 4.6.1.1), no gene assigned.
- AMP C10H12N5O7P + H2O => Alpha-D-Ribose 5-phosphate + Adenine in the cytosol. AMP nucleosidase (EC 3.2.2.4), no gene assigned.
- Adenine + H2O + H+ => Hypoxanthine + Ammonium in the cytosol. Adenine deaminase (EC 3.5.4.2), no gene assigned.
- Hypoxanthine + 5-Phospho-alpha-D-ribose 1-diphosphate => IMP C10H11N4O8P + Diphosphate in the cytosol. Hypoxanthine phosphoribosyltransferase (Hypoxanthine) (EC 2.4.2.8), no gene assigned.
- H2O + IMP C10H11N4O8P => Inosine + Phosphate in the cytosol. 5'-nucleotidase (IMP) (EC 3.1.3.5, 3.1.3.99), no gene assigned.
- ATP C10H12N5O13P3 + Inosine => IMP C10H11N4O8P + ADP C10H12N5O10P2 + H+ in the cytosol. Insosine kinase (EC 2.7.1.73), no gene assigned.
- Inosine + Phosphate <=> Hypoxanthine + Alpha-D-Ribose 1-phosphate in the cytosol. Purine-nucleoside phosphorylase (Inosine) (EC 2.4.2.1, 2.4.2.15), no gene assigned.
- Deoxyinosine + Phosphate <=> Hypoxanthine + 2-Deoxy-D-ribose 1-phosphate in the cytosol. Purine-nucleoside phosphorylase (Deoxyinosine) (EC 2.4.2.1, 2.4.2.4), no gene assigned.
- Deoxyuridine + Phosphate <=> Uracil + 2-Deoxy-D-ribose 1-phosphate in the cytosol. Deoxyuridine phosphorylase (EC 2.4.2.1, 2.4.2.2, 2.4.2.3), no gene assigned.
- Deoxyguanosine + Phosphate <=> Guanine + 2-Deoxy-D-ribose 1-phosphate in the cytosol. Purine-nucleoside phosphorylase (Deoxyguanosine) (EC 2.4.2.1, 2.4.2.4), no gene assigned.
- Guanine + H2O + H+ => Xanthine + Ammonium in the cytosol. Guanine deaminase (EC 3.5.4.3), no gene assigned.
- Phosphate + Xanthosine <=> Alpha-D-Ribose 1-phosphate + Xanthine in the cytosol. Purine-nucleoside phosphorylase (Xanthosine) (EC 2.4.2.-, 2.4.2.1), no gene assigned.
- Guanosine + Phosphate <=> Alpha-D-Ribose 1-phosphate + Guanine in the cytosol. Purine-nucleoside phosphorylase (Guanosine) (EC 2.4.2.1, 2.4.2.15), no gene assigned.
- Guanine + 5-Phospho-alpha-D-ribose 1-diphosphate => GMP C10H12N5O8P + Diphosphate in the cytosol. Guanine phosphoribosyltransferase (EC 2.4.2.22, 2.4.2.7, 2.4.2.8), no gene assigned.
- ATP C10H12N5O13P3 + GMP C10H12N5O8P <=> ADP C10H12N5O10P2 + GDP C10H12N5O11P2 in the cytosol. Guanylate kinase (GMP:ATP) (EC 2.7.4.8), no gene assigned.
- 5-Phospho-alpha-D-ribose 1-diphosphate + Xanthine => Diphosphate + Xanthosine 5'-phosphate in the cytosol. Xanthine phosphoribosyltransferase (EC 2.4.2.22, 2.4.2.8), no gene assigned.
- H2O + Xanthosine 5'-phosphate => Xanthosine + Phosphate in the cytosol. 5'-nucleotidase (XMP) (EC 3.1.3.5), no gene assigned.
- Adenine + 5-Phospho-alpha-D-ribose 1-diphosphate => Diphosphate + AMP C10H12N5O7P in the cytosol. Adenine phosphoribosyltransferase (EC 2.4.2.7, 2.4.2.8), no gene assigned.
- P1,P4-Bis(5'-adenosyl) tetraphosphate + H2O => 2 ADP C10H12N5O10P2 + 2 H+ in the cytosol. Ap4A hydrolase (EC 3.6.1.41), no gene assigned.
- P1,P5-Bis(5'-adenosyl) pentaphosphate + H2O => ATP C10H12N5O13P3 + ADP C10H12N5O10P2 + 2 H+ in the cytosol. Ap5A hydrolase (EC 3.6.1.61), no gene assigned.
- Cytosine + H2O + H+ => Ammonium + Uracil in the cytosol. Cytosine deaminase (EC 3.5.4.1), no gene assigned.
- ATP C10H12N5O13P3 + DCMP C9H12N3O7P <=> ADP C10H12N5O10P2 + DCDP C9H12N3O10P2 in the cytosol. Cytidylate kinase (dCMP) (EC 2.7.4.13, 2.7.4.14, 2.7.4.25), no gene assigned.
- ATP C10H12N5O13P3 + DCDP C9H12N3O10P2 <=> ADP C10H12N5O10P2 + DCTP C9H12N3O13P3 in the cytosol. Nucleoside-diphosphate kinase (ATP:dCDP) (EC 2.7.4.6), no gene assigned.
- DCTP C9H12N3O13P3 + H2O + H+ => Ammonium + DUTP C9H11N2O14P3 in the cytosol. DCTP deaminase (EC 3.5.4.13), no gene assigned.
- DUTP C9H11N2O14P3 + H2O => DUMP C9H11N2O8P + H+ + Diphosphate in the cytosol. DUTP diphosphatase (EC 3.6.1.-, 3.6.1.23, 3.6.1.9), no gene assigned.
- DUMP C9H11N2O8P + 5,10-Methylenetetrahydrofolate => 7,8-Dihydrofolate + DTMP C10H13N2O8P in the cytosol. Thymidylate synthase (EC 2.1.1.45), no gene assigned.
- ATP C10H12N5O13P3 + DUMP C9H11N2O8P <=> ADP C10H12N5O10P2 + DUDP C9H11N2O11P2 in the cytosol. Uridylate kinase (dUMP) (EC 2.7.4.13, 2.7.4.4, 2.7.4.9), no gene assigned.
- ATP C10H12N5O13P3 + DUDP C9H11N2O11P2 <=> ADP C10H12N5O10P2 + DUTP C9H11N2O14P3 in the cytosol. Nucleoside-diphosphate kinase (ATP:dUDP) (EC 2.7.4.6), no gene assigned.
- ATP C10H12N5O13P3 + Deoxyuridine => DUMP C9H11N2O8P + ADP C10H12N5O10P2 + H+ in the cytosol. Deoxyuridine kinase (ATP:Deoxyuridine) (EC 2.7.1.145, 2.7.1.21), no gene assigned.
- P1,P4-Bis(5'-guanosyl) tetraphosphate + H2O => 2 H+ + 2 GDP C10H12N5O11P2 in the cytosol. Gp4G hydrolase, no gene assigned.
- ATP C10H12N5O13P3 + Guanosine => ADP C10H12N5O10P2 + H+ + GMP C10H12N5O8P in the cytosol. Guanosine kinase (EC 2.7.1.73), no gene assigned.
- ATP C10H12N5O13P3 + DTDP C10H13N2O11P2 <=> ADP C10H12N5O10P2 + DTTP C10H13N2O14P3 in the cytosol. Nucleoside-diphosphate kinase (ATP:dTDP) (EC 2.7.4.6), no gene assigned.
- DTTP C10H13N2O14P3 + H2O => H+ + DTMP C10H13N2O8P + Diphosphate in the cytosol. Nucleoside triphosphate pyrophosphorylase (dttp) (EC 3.6.1.19, 3.6.1.9), no gene assigned.
- ATP C10H12N5O13P3 + DGDP C10H12N5O10P2 <=> ADP C10H12N5O10P2 + DGTP C10H12N5O13P3 in the cytosol. Nucleoside-diphosphate kinase (ATP:dGDP) (EC 2.7.4.6), no gene assigned.
- DGTP C10H12N5O13P3 + H2O => DGMP C10H12N5O7P + H+ + Diphosphate in the cytosol. Nucleoside triphosphate pyrophosphorylase (dgtp) (EC 3.6.1.-, 3.6.1.19, 3.6.1.9), no gene assigned.
- DGMP C10H12N5O7P + H2O => Deoxyguanosine + Phosphate in the cytosol. 5'-nucleotidase (dGMP) (EC 3.1.3.5, 3.1.3.89), no gene assigned.
- DCMP C9H12N3O7P + H2O => Deoxycytidine + Phosphate in the cytosol. 5'-nucleotidase (dCMP) (EC 3.1.3.5, 3.1.3.89), no gene assigned.
- AMP C10H12N5O7P + H2O => Adenosine + Phosphate in the cytosol. 5'-nucleotidase (AMP) (EC 3.1.3.5), no gene assigned.
- Adenosine + H2O + H+ => Inosine + Ammonium in the cytosol. Adenosine deaminase (EC 3.5.4.4), no gene assigned.
- Adenosine + ATP C10H12N5O13P3 => ADP C10H12N5O10P2 + H+ + AMP C10H12N5O7P in the cytosol. Adenosine kinase (EC 2.7.1.20, 2.7.1.74), no gene assigned.
- GTP C10H12N5O14P3 + H2O => H+ + GMP C10H12N5O8P + Diphosphate in the cytosol. Nucleoside triphosphate pyrophosphorylase (gtp) (EC 3.6.1.-, 3.6.1.8, 3.6.1.9), no gene assigned.
- CTP C9H12N3O14P3 + H2O => H+ + Diphosphate + CMP C9H12N3O8P in the cytosol. Nucleoside triphosphate pyrophosphorylase (ctp) (EC 3.6.1.65, 3.6.1.8, 3.6.1.9), no gene assigned.
- CMP C9H12N3O8P + H2O => Phosphate + Cytidine in the cytosol. 5'-nucleotidase (CMP) (EC 3.1.3.5, 3.1.3.91), no gene assigned.
- Cytidine + H2O + H+ => Uridine + Ammonium in the cytosol. Cytidine deaminase (EC 3.5.4.5), no gene assigned.
- Cytidine + GTP C10H12N5O14P3 => H+ + CMP C9H12N3O8P + GDP C10H12N5O11P2 in the cytosol. Cytidine kinase (GTP) (EC 2.7.1.213, 2.7.1.48), no gene assigned.
- ATP C10H12N5O13P3 + H2O => H+ + Diphosphate + AMP C10H12N5O7P in the cytosol. Nucleoside triphosphate pyrophosphorylase (atp) (EC 3.6.1.8, 3.6.1.9), no gene assigned.
- H2O + UTP C9H11N2O15P3 => H+ + UMP C9H11N2O9P + Diphosphate in the cytosol. Nucleoside triphosphate pyrophosphorylase (utp) (EC 3.6.1.8, 3.6.1.9), no gene assigned.
- H2O + UMP C9H11N2O9P => Uridine + Phosphate in the cytosol. 5'-nucleotidase (UMP) (EC 3.1.3.5), no gene assigned.
- ATP C10H12N5O13P3 + UMP C9H11N2O9P <=> ADP C10H12N5O10P2 + UDP C9H11N2O12P2 in the cytosol. UMP kinase (EC 2.7.4.14, 2.7.4.22, 2.7.4.4), no gene assigned.
- Reduced thioredoxin + UDP C9H11N2O12P2 => H2O + Oxidized thioredoxin + DUDP C9H11N2O11P2 in the cytosol. Ribonucleoside-diphosphate reductase (UDP) (EC 1.17.4.1), no gene assigned.
- ADP C10H12N5O10P2 + Reduced thioredoxin => H2O + Oxidized thioredoxin + DADP C10H12N5O9P2 in the cytosol. Ribonucleoside-diphosphate reductase (ADP) (EC 1.17.4.1), no gene assigned.
- ATP C10H12N5O13P3 + DAMP C10H12N5O6P <=> ADP C10H12N5O10P2 + DADP C10H12N5O9P2 in the cytosol. Deoxyadenylate kinase (EC 2.7.4.11, 2.7.4.13, 2.7.4.3), no gene assigned.
- CDP C9H12N3O11P2 + Reduced thioredoxin => DCDP C9H12N3O10P2 + H2O + Oxidized thioredoxin in the cytosol. Ribonucleoside-diphosphate reductase (CDP) (EC 1.17.4.1), no gene assigned.
- ATP C10H12N5O13P3 + Reduced thioredoxin => H2O + DATP C10H12N5O12P3 + Oxidized thioredoxin in the cytosol. Ribonucleoside triphosphate reductase  ATP (EC 1.17.4.2), no gene assigned.
- DATP C10H12N5O12P3 + H2O => H+ + DAMP C10H12N5O6P + Diphosphate in the cytosol. Nucleoside triphosphate pyrophosphorylase (datp) (EC 3.6.1.19, 3.6.1.9), no gene assigned.
- DAMP C10H12N5O6P + H2O => Phosphate + dad-2 in the cytosol. 5'-nucleotidase (dAMP) (EC 3.1.3.5, 3.1.3.89), no gene assigned.
- CTP C9H12N3O14P3 + Reduced thioredoxin => H2O + DCTP C9H12N3O13P3 + Oxidized thioredoxin in the cytosol. Ribonucleoside triphosphate reductase  CTP (EC 1.17.4.2), no gene assigned.
- Reduced thioredoxin + UTP C9H11N2O15P3 => H2O + Oxidized thioredoxin + DUTP C9H11N2O14P3 in the cytosol. Ribonucleoside triphosphate reductase  UTP (EC 1.17.4.2), no gene assigned.
- ATP C10H12N5O13P3 + Thymidine C10H14N2O5 => ADP C10H12N5O10P2 + H+ + DTMP C10H13N2O8P in the cytosol. Thymidine kinase (ATP:thymidine) (EC 2.7.1.145, 2.7.1.21), no gene assigned.

Subsystem: Nucleotide Salvage Pathway